One subsystem of AGORA2 Escherichia coli BCE032 MS 12, a genome-scale metabolic model of Escherichia coli BCE032 MS 12, version 2.01: 5 reactions and 6 genes.

1. 6-phospho-3-hexuloisomerase, EC 5.3.1.27
   D-arabino-6-Phospho-hex-3-ulose <=> D-Fructose 6-phosphate  (cytosol)
   Genes: ECBCE032MS12_RS19610 or WP_001149581.1

2. alpha,beta-Dihydroxyethyl-TPP:formaldehyde glycolaldehydetransferase
   alpha,beta-Dihydroxyethyl-ThDP + formaldehyde <=> glycerone + H+ + Thiamine diphosphate  (cytosol)
   Genes: WP_000006794.1

3. D-Xylulose-5-phosphate:formaldehyde glycolaldehydetransferase
   formaldehyde + D-xylulose 5-phosphate(2-) <=> glycerone + Glyceraldehyde 3-phosphate  (cytosol)
   Genes: WP_000006794.1

4. formaldehyde dehydrogenase, EC 1.1.1, 1.1.1.284
   hydroxymethylglutathione + NAD+ <=> S-formylglutathionate(1-) + H+ + NADH  (cytosol)
   Genes: WP_000842102.1 or ECBCE032MS12_RS01945

5. S-(hydroxymethyl)glutathione:NADP+ oxidoreductase, EC 1.1.1.284
   S-(hydroxymethyl)glutathione(1-) + NADP+ <=> S-formylglutathionate(1-) + H+ + NADPH  (cytosol)
   Genes: WP_000646173.1 or (WP_000842102.1 or ECBCE032MS12_RS01945)

Subsystem: Methane metabolism